One subsystem of SRR9205884.asm1 (Gibbons-Lab/2021_microbiome_course_data), a genome-scale metabolic model of an organism or community that the file does not name: 4 reactions and 7 genes.
The model file names no subsystems; reactions are grouped by the subsystem or pathway that their identifiers have in BiGG, VMH, KEGG or MetaCyc, so a group may be only a fragment of its pathway.

reaction | equation | compartment | EC | gene rule | PMID
Fatty acid biosynthesis (n-C14:1) | Dodecanoyl-ACP (n-C12:0ACP) + 2 H+ + Malonyl-[acyl-carrier protein] + NADPH -> Acyl carrier protein + CO2 + H2O + NADP+ + Cis-tetradec-7-enoyl-[acyl-carrier protein] (n-C14:1) | cytosol | - | (k141_10_12 and k141_10_19 and k141_18_55 and k141_43_36) or (k141_10_19 and k141_18_55 and k141_43_36 and k141_5_26) | -
B-ketoacyl synthetase (octadecanoate) | Acetyl-CoA + 23 H+ + 8 Malonyl CoA + 16 NADPH -> 8 CO2 + 9 CoA + 7 H2O + 16 NADP+ + Octadecanoate (n-C18:0) | cytosol | 2.3.1.41 | (k141_10_19 and k141_18_55 and k141_34_19 and k141_5_26) or (k141_10_19 and k141_18_55 and k141_34_19 and k141_50_404 and k141_5_26) | -
B-ketoacyl synthetase (n-C18:1) | Acetyl-CoA + 22 H+ + 8 Malonyl CoA + 15 NADPH -> 8 CO2 + 9 CoA + 7 H2O + 15 NADP+ + Octadecenoate (n-C18:1) | cytosol | - | (k141_10_19 and k141_18_55 and k141_34_19 and k141_5_26) or (k141_10_19 and k141_18_55 and k141_34_19 and k141_50_404 and k141_5_26) | -
B-ketoacyl synthetase (n-C16:1) | Acetyl-CoA + 19 H+ + 7 Malonyl CoA + 13 NADPH -> 7 CO2 + 8 CoA + 6 H2O + Hexadecenoate (n-C16:1) + 13 NADP+ | cytosol | - | (k141_10_19 and k141_18_55 and k141_34_19 and k141_5_26) or (k141_10_19 and k141_18_55 and k141_34_19 and k141_50_404 and k141_5_26) | -

Subsystem: Fatty acid synthesis